A KEGG organism pathway
Organism: Anopheles moucheti (Eukaryotes > Animals > Insects > Diptera)
The steps and any description are KEGG's general ones. This genome's genes are matched to them by orthology.
Only part of this genome's gene assignments is listed here. (part 7 of 9)

## Further reactions
- Heme <=> Heme O. Heme + H2O + trans,trans-Farnesyl diphosphate <=> Heme O + Diphosphate (R07411, EC 2.5.1.141). Catalysed by heme o synthase: Cox10 (128302022).
- Heme O <=> Heme A. Heme O + H2O + 2 Acceptor <=> Heme A + 2 Reduced acceptor (R07412, EC 1.17.99.9). Catalysed by heme a synthase: 128310538.
- L-Proline <=> Hydroxyproline. L-Proline + 2-Oxoglutarate + Oxygen <=> Hydroxyproline + Succinate + CO2 (R01252, EC 1.14.11.2). Catalysed by prolyl 4-hydroxylase: 128299307, 128299401, 128306362.
- Hydroxyproline <=> L-1-Pyrroline-3-hydroxy-5-carboxylate. Hydroxyproline + NAD+ <=> L-1-Pyrroline-3-hydroxy-5-carboxylate + NADH + H+ (R03291, EC 1.5.1.2). Catalysed by pyrroline-5-carboxylate reductase: P5cr, P5cr-2.
- Hydroxyproline <=> L-1-Pyrroline-3-hydroxy-5-carboxylate. Hydroxyproline + NADP+ <=> L-1-Pyrroline-3-hydroxy-5-carboxylate + NADPH + H+ (R03293, EC 1.5.1.2). Catalysed by pyrroline-5-carboxylate reductase: P5cr, P5cr-2.
- alpha-D-Ribose 1-phosphate <=> D-Ribose 5-phosphate (R01057, EC 5.4.2.2). Catalysed by phosphoglucomutase: Pgm1, Pgm2a.
- UMP <=> Uridine. UMP + H2O <=> Uridine + Orthophosphate (R00963, EC 3.1.3.5). Catalysed by 5'-nucleotidase: 128300416, Nt5b; 5'-nucleotidase: 128305990.
- UMP <=> Uridine. UTP + Uridine <=> UDP + UMP (R00967). Catalysed by uridine kinase: l(2)k01209, Uck.
- UMP <=> Uridine. GTP + Uridine <=> GDP + UMP (R00968, EC 2.7.1.48). Catalysed by uridine kinase: l(2)k01209, Uck.
- UMP <=> Uridine. ITP + Uridine <=> IDP + UMP (R00970). Catalysed by uridine kinase: l(2)k01209, Uck.
- UMP <=> Uridine. dGTP + Uridine <=> dGDP + UMP (R01880). Catalysed by uridine kinase: l(2)k01209, Uck.
- UMP <=> Uridine. dTTP + Uridine <=> dTDP + UMP (R02097). Catalysed by uridine kinase: l(2)k01209, Uck.
- UMP <=> Uridine. dCTP + Uridine <=> dCDP + UMP (R02327). Catalysed by uridine kinase: l(2)k01209, Uck.
- UMP <=> Uridine. dUTP + Uridine <=> dUDP + UMP (R02332). Catalysed by uridine kinase: l(2)k01209, Uck.
- Riboflavin <=> FMN. FMN + H2O <=> Riboflavin + Orthophosphate (R00548, EC 3.1.3.2). Catalysed by low molecular weight phosphotyrosine protein phosphatase: 128297890, 128304632; lysosomal acid phosphatase: 128296857, Acph-1 (128306015).
- Thiamin diphosphate <=> Thiamin monophosphate. Thiamin diphosphate + H2O <=> Thiamin monophosphate + Orthophosphate (R00615, EC 3.6.1.15). Catalysed by nucleoside-triphosphatase: 128303525.
- Thiamin diphosphate <=> Thiamin triphosphate. Thiamin diphosphate + ADP <=> Thiamin triphosphate + AMP (R11319, EC 2.7.4.3). Catalysed by adenylate kinase: Ak1, Ak2.
- 1-Phosphatidyl-D-myo-inositol <=> Inositol 1-phosphate. 1-Phosphatidyl-D-myo-inositol + H2O <=> Inositol 1-phosphate + 1,2-Diacyl-sn-glycerol (R03332, EC 3.1.4.11). Catalysed by phosphatidylinositol phospholipase C, gamma-1: sl; phosphatidylinositol phospholipase C, beta: Plc21C, norpA; phosphatidylinositol phospholipase C, epsilon: 128299755.
- Inositol 1-phosphate <=> myo-Inositol. Inositol 1-phosphate + H2O <=> myo-Inositol + Orthophosphate (R01185, EC 3.1.3.25). Catalysed by myo-inositol-1(or 4)-monophosphatase: 128305882.
- myo-Inositol + CDP-diacylglycerol <=> 1-Phosphatidyl-D-myo-inositol. CDP-diacylglycerol + myo-Inositol <=> CMP + 1-Phosphatidyl-D-myo-inositol (R01802, EC 2.7.8.11). Catalysed by CDP-diacylglycerol--inositol 3-phosphatidyltransferase: Pis (128296685).
- 1-Phosphatidyl-D-myo-inositol <=> 1-Phosphatidyl-1D-myo-inositol 3-phosphate. ATP + 1-Phosphatidyl-D-myo-inositol <=> ADP + 1-Phosphatidyl-1D-myo-inositol 3-phosphate (R03362, EC 2.7.1.137, 2.7.1.154). Catalysed by phosphatidylinositol 3-kinase: Pi3K59F (128300422); phosphatidylinositol-4-phosphate 3-kinase: Pi3K68D (128307580).
- 1-Phosphatidyl-D-myo-inositol <=> 1-Phosphatidyl-1D-myo-inositol 4-phosphate. 1-Phosphatidyl-1D-myo-inositol 4-phosphate + H2O <=> 1-Phosphatidyl-D-myo-inositol + Orthophosphate (R11680, EC 3.1.3.-). Catalysed by phosphatidylinositol 4-phosphatase: Sac1 (128306834); phosphatidylinositol 4-phosphatase: sp3 (128306860).
- 1-Phosphatidyl-1D-myo-inositol 4-phosphate <=> 1-Phosphatidyl-D-myo-inositol 4,5-bisphosphate. 1-Phosphatidyl-D-myo-inositol 4,5-bisphosphate + H2O <=> 1-Phosphatidyl-1D-myo-inositol 4-phosphate + Orthophosphate (R04404, EC 3.1.3.36). Catalysed by inositol polyphosphate 5-phosphatase INPP5B/F: Ocrl (128307893); inositol polyphosphate 5-phosphatase INPP5E: INPP5E (128301894); synaptojanin: Synj (128297478).
- 1-Phosphatidyl-1D-myo-inositol 4-phosphate <=> 1-Phosphatidyl-1D-myo-inositol 3,4-bisphosphate. ATP + 1-Phosphatidyl-1D-myo-inositol 4-phosphate <=> ADP + 1-Phosphatidyl-1D-myo-inositol 3,4-bisphosphate (R05795, EC 2.7.1.154). Catalysed by phosphatidylinositol-4-phosphate 3-kinase: Pi3K68D.
- 1-Phosphatidyl-1D-myo-inositol 3,4-bisphosphate <=> 1-Phosphatidyl-1D-myo-inositol 3-phosphate. 1-Phosphatidyl-1D-myo-inositol 3,4-bisphosphate + H2O <=> 1-Phosphatidyl-1D-myo-inositol 3-phosphate + Orthophosphate (R07299, EC 3.1.3.66). Catalysed by inositol polyphosphate-4-phosphatase: 128307079.
- (GlcN)1 (Ino(acyl)-P)1 (Man)3 (EtN)1 (P)1 <=> (GlcN)1 (Ino(acyl)-P)1 (Man)4 (EtN)1 (P)1. Dolichyl phosphate D-mannose + G00149 <=> Dolichyl phosphate + G00140 (R07129, EC 2.4.1.-). Catalysed by GPI mannosyltransferase 4: PIG-Z (128297006).
- (GlcN)1 (Ino(acyl)-P)1 (Man)4 (EtN)1 (P)1 <=> (GlcN)1 (Ino(acyl)-P)1 (Man)4 (EtN)2 (P)2. Phosphatidylethanolamine + G00140 <=> 1,2-Diacyl-sn-glycerol + G00141 (R05923, EC 2.7.-.-). Catalysed by GPI ethanolamine phosphate transferase 2/3 subunit F: PIG-F; GPI ethanolamine phosphate transferase 3 subunit O: PIG-O.
- (GlcN)1 (Ino(acyl)-P)1 (Man)4 (EtN)2 (P)2 <=> (GlcN)1 (Ino(acyl)-P)1 (Man)4 (EtN)3 (P)3. Phosphatidylethanolamine + G00141 <=> 1,2-Diacyl-sn-glycerol + G00151 (R05924, EC 2.7.-.-). Catalysed by GPI ethanolamine phosphate transferase 2/3 subunit F: PIG-F; ethanolamine phosphate transferase 2 subunit G: PIG-G.
- 2-Polyprenyl-6-methoxyphenol <=> 2-Polyprenyl-6-methoxy-1,4-benzoquinone. 2-Polyprenyl-6-methoxyphenol + Oxygen <=> 2-Polyprenyl-6-methoxy-1,4-benzoquinone + H2O (R08773, EC 1.14.13.-). Catalysed by 4-hydroxy-3-polyprenylbenzoate 5-hydroxylase / 2-methoxy-6-polyprenylphenol 4-hydroxylase: Coq6.
- 2-Polyprenyl-6-methoxy-1,4-benzoquinone <=> 2-Polyprenyl-3-methyl-6-methoxy-1,4-benzoquinone. 2-Polyprenyl-6-methoxy-1,4-benzoquinone + S-Adenosyl-L-methionine <=> 2-Polyprenyl-3-methyl-6-methoxy-1,4-benzoquinone + S-Adenosyl-L-homocysteine (R08774). Catalysed by 2-methoxy-6-polyprenyl-1,4-benzoquinol methylase: Coq5.
- L-Homocysteine <=> L-Methionine. S-Methyl-L-methionine + L-Homocysteine <=> 2 L-Methionine (R11063, EC 2.1.1.10). Catalysed by homocysteine S-methyltransferase: 128303511.
- Sucrose <=> D-Glucose + D-Fructose. Sucrose + H2O <=> D-Fructose + D-Glucose (R00801, EC 3.2.1.20). Catalysed by alpha-glucosidase: 128296721, 128299600, 128300611, 128300612, 128300613, 128300614, 128300615, 128305538, 128307124, 128309943; lysosomal alpha-glucosidase: 128298017.
- alpha,alpha-Trehalose <=> D-Glucose. alpha,alpha-Trehalose + H2O <=> 2 D-Glucose (R00010, EC 3.2.1.28). Catalysed by alpha,alpha-trehalase: 128310580.
- UDP-glucose <=> alpha,alpha'-Trehalose 6-phosphate. UDP-glucose + alpha-D-Glucose 6-phosphate <=> UDP + alpha,alpha'-Trehalose 6-phosphate (R02737, EC 2.4.1.15). Catalysed by trehalose 6-phosphate synthase/phosphatase: Tps1 (128305372).
- alpha,alpha'-Trehalose 6-phosphate <=> alpha,alpha-Trehalose. alpha,alpha'-Trehalose 6-phosphate + H2O <=> alpha,alpha-Trehalose + Orthophosphate (R02778, EC 3.1.3.12). Catalysed by trehalose 6-phosphate phosphatase: 128302962; trehalose 6-phosphate synthase/phosphatase: Tps1.
- UDP-glucuronate <=> D-Glucuronate. UDP-glucuronate + H2O <=> UDP + D-Glucuronate (R08615, EC 2.4.1.17). Catalysed by glucuronosyltransferase: 128297613, 128299571, 128299756, 128300388, 128301726, 128301776, 128301865, 128303098, 128303099, 128304075, 128304349, 128304675, 128304676, 128304758, 128305769, 128310209.
- D-Glucuronolactone <=> D-Glucarate. D-Glucuronolactone + NAD+ + 2 H2O <=> D-Glucarate + NADH + H+ (R02957, EC 1.2.1.3). Catalysed by aldehyde dehydrogenase (NAD+): Aldh, 128305782, 128306240; aldehyde dehydrogenase family 7 member A1: Aldh7A1.
- L-Arabitol <=> L-Arabinose. L-Arabitol + NAD+ <=> L-Arabinose + NADH + H+ (R01758, EC 1.1.1.21). Catalysed by aldehyde reductase: 128296873, 128298164, 128299176, 128299178, 128299278, 128304070, 128310138.
- L-Arabitol <=> L-Arabinose. L-Arabitol + NADP+ <=> L-Arabinose + NADPH + H+ (R01759, EC 1.1.1.21). Catalysed by aldehyde reductase: 128296873, 128298164, 128299176, 128299178, 128299278, 128304070, 128310138.
- (Gal)1 (GlcNAc)3 (LFuc)1 (Man)3 (Asn)1 <=> (Gal)1 (GlcNAc)2 (LFuc)1 (Man)3 (Asn)1. G13057 + H2O <=> N-Acetyl-D-glucosamine + G13058 (R09323, EC 3.2.1.52). Catalysed by hexosaminidase: 128310446.
- (Gal)1 (GlcNAc)2 (LFuc)1 (Man)3 (Asn)1 <=> (Gal)1 (GlcNAc)2 (LFuc)2 (Man)3 (Asn)1. GDP-L-fucose + G13058 <=> GDP + G13059 (R09324, EC 2.4.1.-). Catalysed by alpha-1,3-fucosyltransferase: 128307021.
- (GlcNAc)3 (LFuc)1 (Man)3 (Asn)1 <=> (GlcNAc)3 (LFuc)2 (Man)3. GDP-L-fucose + G10770 <=> GDP + G05477 (R11318, EC 2.4.1.214). Catalysed by glycoprotein 3-alpha-L-fucosyltransferase: FucTA (128309612).
- (GlcNAc)3 (LFuc)2 (Man)3 <=> (GlcNAc)2 (LFuc)2 (Man)3 (Asn)1. G05477 + H2O <=> G10920 + N-Acetyl-D-glucosamine (R11317, EC 3.2.1.52). Catalysed by beta-hexosaminidase Fdl: 128301190.
- (GlcNAc)4 (Man)3 (Xyl)1 (Asn)1 <=> (GlcNAc)4 (LFuc)1 (Man)3 (Xyl)1 (Asn)1. GDP-L-fucose + G00179 <=> GDP + G13056 (R09318, EC 2.4.1.214). Catalysed by glycoprotein 3-alpha-L-fucosyltransferase: FucTA.
- Indole-3-acetaldehyde <=> Indole-3-acetate. Indole-3-acetaldehyde + NAD+ + H2O <=> Indole-3-acetate + NADH + H+ (R02678, EC 1.2.1.3). Catalysed by aldehyde dehydrogenase (NAD+): Aldh, 128305782, 128306240; aldehyde dehydrogenase family 7 member A1: Aldh7A1.
- 3,4-Dihydroxy-L-phenylalanine <=> 3,4-Dihydroxyphenylacetaldehyde. 3,4-Dihydroxy-L-phenylalanine + Oxygen + H2O <=> 3,4-Dihydroxyphenylacetaldehyde + CO2 + Ammonia + Hydrogen peroxide (R11916, EC 4.1.1.107). Catalysed by 3,4-dihydroxyphenylacetaldehyde synthase: 128304215.
- 3,4-Dihydroxyphenylacetaldehyde <=> 3,4-Dihydroxyphenylacetate. 3,4-Dihydroxyphenylacetaldehyde + NAD+ + H2O <=> 3,4-Dihydroxyphenylacetate + NADH + H+ (R03300, EC 1.2.1.5). Catalysed by aldehyde dehydrogenase (NAD(P)+): Aldh-III.
- 3,4-Dihydroxyphenylacetaldehyde <=> 3,4-Dihydroxyphenylacetate. 3,4-Dihydroxyphenylacetaldehyde + NADP+ + H2O <=> 3,4-Dihydroxyphenylacetate + NADPH + H+ (R03302, EC 1.2.1.5). Catalysed by aldehyde dehydrogenase (NAD(P)+): Aldh-III.
- Formylanthranilate <=> Anthranilate. Formylanthranilate + H2O <=> Formate + Anthranilate (R00988, EC 3.5.1.9). Catalysed by arylformamidase: 128302394.
- L-Kynurenine <=> 4-(2-Aminophenyl)-2,4-dioxobutanoate. L-Kynurenine + 2-Oxoglutarate <=> 4-(2-Aminophenyl)-2,4-dioxobutanoate + L-Glutamate (R01956, EC 2.6.1.7). Catalysed by kynurenine---oxoglutarate transaminase / cysteine-S-conjugate beta-lyase / glutamine---phenylpyruvate transaminase: Kyat.
- 3-Hydroxyanthranilate <=> Cinnavalininate. 2 3-Hydroxyanthranilate + 4 Oxygen <=> Cinnavalininate + 2 Superoxide + 2 Hydrogen peroxide + 2 H+ (R02670, EC 1.11.1.6). Catalysed by catalase: 128301940.
- Nicotinate D-ribonucleotide <=> Nicotinate. Nicotinate D-ribonucleotide + Diphosphate + ADP + Orthophosphate <=> Nicotinate + 5-Phospho-alpha-D-ribose 1-diphosphate + ATP + H2O + H+ (R01724, EC 6.3.4.21). Catalysed by nicotinate phosphoribosyltransferase: Naprt (128301053).
- Nicotinate D-ribonucleotide <=> Nicotinate D-ribonucleoside. Nicotinate D-ribonucleotide + H2O <=> Nicotinate D-ribonucleoside + Orthophosphate (R03346, EC 3.1.3.5). Catalysed by 5'-nucleotidase: 128300416, Nt5b; 5'-nucleotidase: 128305990.
- Nicotinate D-ribonucleoside <=> Nicotinate. Nicotinate D-ribonucleoside + Orthophosphate <=> Nicotinate + alpha-D-Ribose 1-phosphate + H+ (R02295, EC 2.4.2.1). Catalysed by purine-nucleoside phosphorylase: 128301447, 128304914.
- NAD+ <=> Nicotinamide. NAD+ + H2O <=> Nicotinamide + ADP-ribose (R00102, EC 3.2.2.6). Catalysed by NAD(+) hydrolase SARM1: Sarm (128300594).
- NAD+ <=> NADP+. ATP + NAD+ <=> ADP + NADP+ (R00104, EC 2.7.1.23). Catalysed by NAD+ kinase: Nadk2 (128301806), 128309755.
- NAD+ <=> Nicotinamide. NAD+ + Histone N6-acetyl-L-lysine + H2O <=> Nicotinamide + Histone-L-lysine + O-Acetyl-ADP-ribose + H+ (R10633, EC 2.3.1.286). Catalysed by NAD-dependent protein deacetylase sirtuin 2: 128310293; NAD-dependent protein deacetylase/lipoamidase sirtuin 4: Sirt4 (128299446); NAD-dependent protein deacetylase sirtuin 6: Sirt6 (128309315).
- NAD+ <=> Nicotinamide. NAD+ + Protein N6-acetyl-L-lysine + H2O <=> Nicotinamide + Protein lysine + O-Acetyl-ADP-ribose + H+ (R10634, EC 2.3.1.286). Catalysed by NAD-dependent protein deacetylase sirtuin 2: 128310293; NAD-dependent protein deacetylase/lipoamidase sirtuin 4: Sirt4; NAD-dependent protein deacetylase sirtuin 6: Sirt6.
- NAD+ <=> NADP+. NADPH + NAD+ + H+ <=> NADP+ + NADH + H+ (R13176, EC 7.1.1.1). Catalysed by proton-translocating NAD(P)+ transhydrogenase: 128298799.
- dGDP <=> dGTP. dGTP + Pyruvate <=> dGDP + Phosphoenolpyruvate (R01858, EC 2.7.1.40). Catalysed by pyruvate kinase: 128310545.
- dGDP <=> dGMP. ATP + dGMP <=> ADP + dGDP (R02090, EC 2.7.4.8). Catalysed by guanylate kinase: 128298781.
- dCDP <=> dCMP. ATP + dCMP <=> ADP + dCDP (R01665, EC 2.7.4.14). Catalysed by UMP-CMP kinase: Dak1.
- Links Enzyme N6-(lipoyl)lysine + 4-Methyl-2-oxopentanoate and [Dihydrolipoyllysine-residue (2-methylpropanoyl)transferase] S-(3-methylbutanoyl)dihydrolipoyllysine. 4-Methyl-2-oxopentanoate + Enzyme N6-(lipoyl)lysine <=> [Dihydrolipoyllysine-residue (2-methylpropanoyl)transferase] S-(3-methylbutanoyl)dihydrolipoyllysine + CO2 (R01702, EC 1.2.4.4). Catalysed by 2-oxoisovalerate dehydrogenase E1 component subunit alpha: BckdhA; 2-oxoisovalerate dehydrogenase E1 component subunit beta: BckdhB.
- L-Arginine <=> N(omega)-Hydroxyarginine. L-Arginine + Oxygen + NADPH + H+ <=> N(omega)-Hydroxyarginine + NADP+ + H2O (R00558, EC 1.14.13.39). Catalysed by nitric-oxide synthase, brain: Nos (128300309).
- N(omega)-Hydroxyarginine <=> Nitric oxide. NADPH + 2 N(omega)-Hydroxyarginine + 2 Oxygen + H+ <=> NADP+ + 2 Nitric oxide + 2 L-Citrulline + 2 H2O (R00111, EC 1.14.13.39). Catalysed by nitric-oxide synthase, brain: Nos.
- 4-Aminobutanoate <=> Homocarnosine. Homocarnosine + H2O <=> 4-Aminobutanoate + L-Histidine (R01992, EC 3.4.13.18). Catalysed by cytosolic nonspecific dipeptidase: Cndp2.
- D-Arginine <=> 5-Guanidino-2-oxopentanoate. D-Arginine + H2O + Oxygen <=> 5-Guanidino-2-oxopentanoate + Ammonia + Hydrogen peroxide (R02923, EC 1.4.3.3). Catalysed by D-amino-acid oxidase: 128300863, Daao2.
- L-Citrulline <=> L-Arginine. 2 L-Arginine + 4 Oxygen + 3 NADPH + 3 H+ <=> 2 Nitric oxide + 2 L-Citrulline + 3 NADP+ + 4 H2O (R00557, EC 1.14.13.39). Catalysed by nitric-oxide synthase, brain: Nos.
- Pyridoxal phosphate <=> Pyridoxamine phosphate. Pyridoxamine phosphate + H2O + Oxygen <=> Pyridoxal phosphate + Ammonia + Hydrogen peroxide (R00277, EC 1.4.3.5). Catalysed by pyridoxamine 5'-phosphate oxidase: 128299662.
- Pyridoxamine phosphate <=> Pyridoxamine. ATP + Pyridoxamine <=> ADP + Pyridoxamine phosphate (R02493, EC 2.7.1.35). Catalysed by pyridoxine kinase: 128300817.
- Pyridoxamine phosphate <=> Pyridoxamine. Pyridoxamine + Orthophosphate <=> Pyridoxamine phosphate + H2O (R02494, EC 3.1.3.74). Catalysed by pyridoxal phosphate phosphatase PHOSPHO2: 128303402.
- D-Glucono-1,5-lactone <=> D-Glucose. D-Glucose + Quinone <=> D-Glucono-1,5-lactone + Hydroquinone (R00305, EC 1.1.5.9). Catalysed by glucose 1-dehydrogenase (FAD, quinone): Gld (128299672), 128310029.
- Androstenedione <=> 5alpha-Androstane-3,17-dione. 5alpha-Androstane-3,17-dione + NADP+ <=> Androstenedione + NADPH + H+ (R10242, EC 1.3.1.22). Catalysed by 3-oxo-5-alpha-steroid 4-dehydrogenase 3 / polyprenol reductase: 128303631.
- Androsterone <=> Androsterone glucuronide. Androsterone + UDP-glucuronate <=> Androsterone glucuronide + UDP (R02478, EC 2.4.1.17). Catalysed by glucuronosyltransferase: 128297613, 128299571, 128299756, 128300388, 128301726, 128301776, 128301865, 128303098, 128303099, 128304075, 128304349, 128304675, 128304676, 128304758, 128305769, 128310209.
- Estrone <=> Estradiol-17beta. Estradiol-17beta + NAD+ <=> Estrone + NADH + H+ (R02352, EC 1.1.1.62). Catalysed by 17beta-estradiol 17-dehydrogenase / very-long-chain 3-oxoacyl-CoA reductase: spidey (128309973); 17beta-estradiol 17-dehydrogenase / 3alpha(17beta)-hydroxysteroid dehydrogenase (NAD+) / 3-oxoacyl-[acyl-carrier protein] reductase alpha subunit: 128302428.
- Testosterone <=> Androstenediol. Testosterone + H+ + NADH <=> Androstenediol + NAD+ (R02499, EC 1.1.1.145, 5.3.3.1). Catalysed by 3beta-hydroxy-Delta5-steroid dehydrogenase / steroid Delta-isomerase: 128302512.
- Estriol <=> 16alpha-Hydroxyestrone. Estriol + NAD+ <=> 16alpha-Hydroxyestrone + NADH + H+ (R04681, EC 1.1.1.62). Catalysed by 17beta-estradiol 17-dehydrogenase / very-long-chain 3-oxoacyl-CoA reductase: spidey; 17beta-estradiol 17-dehydrogenase / 3alpha(17beta)-hydroxysteroid dehydrogenase (NAD+) / 3-oxoacyl-[acyl-carrier protein] reductase alpha subunit: 128302428.
- Estriol <=> 16alpha-Hydroxyestrone. Estriol + NADP+ <=> 16alpha-Hydroxyestrone + NADPH + H+ (R04682, EC 1.1.1.62). Catalysed by 17beta-estradiol 17-dehydrogenase / very-long-chain 3-oxoacyl-CoA reductase: spidey; 17beta-estradiol 17-dehydrogenase / 3alpha(17beta)-hydroxysteroid dehydrogenase (NAD+) / 3-oxoacyl-[acyl-carrier protein] reductase alpha subunit: 128302428.
- Estrone <=> Estradiol-17beta. Estradiol-17beta + NADP+ <=> Estrone + NADPH + H+ (R02353, EC 1.1.1.62). Catalysed by 17beta-estradiol 17-dehydrogenase / very-long-chain 3-oxoacyl-CoA reductase: spidey; 17beta-estradiol 17-dehydrogenase / 3alpha(17beta)-hydroxysteroid dehydrogenase (NAD+) / 3-oxoacyl-[acyl-carrier protein] reductase alpha subunit: 128302428.
- Thymidine <=> dTMP. ATP + Thymidine <=> ADP + dTMP (R01567, EC 2.7.1.145). Catalysed by deoxynucleoside kinase: 128297035.
- Thymidine <=> dTMP. dTMP + H2O <=> Thymidine + Orthophosphate (R01569, EC 3.1.3.5, 3.1.3.89). Catalysed by 5'-nucleotidase: 128300416, Nt5b; 5'-deoxynucleotidase: 128304109; 5'-nucleotidase: 128305990.
- Biotin <=> Biotinyl-5'-AMP. ATP + Biotin <=> Diphosphate + Biotinyl-5'-AMP (R01074, EC 6.3.4.10, 6.3.4.11, 6.3.4.15, 6.3.4.9). Catalysed by biotin---protein ligase: Hcs (128309757).
- Biotinyl-5'-AMP <=> Holo-[carboxylase]. Biotinyl-5'-AMP + Apo-[carboxylase] <=> AMP + Holo-[carboxylase] (R05145, EC 6.3.4.10, 6.3.4.11, 6.3.4.15, 6.3.4.9). Catalysed by biotin---protein ligase: Hcs.
- HCO3- <=> CO2. HCO3- + H+ <=> CO2 + H2O (R10092, EC 4.2.1.1). Catalysed by carbonic anhydrase: CAH1 (128300213), CAH9 (128304363), CAH3 (128304661), CAH2 (128305017), CAH7 (128306428), 128307291, 128309738; carbonic anhydrase: CAHbeta (128309864); carbonic anhydrase 2: 128297784; carbonic anhydrase 4: 128297788, 128298838.
- Starch <=> Dextrin. Starch <=> Dextrin + Maltose (R02112, EC 3.2.1.1). Catalysed by alpha-amylase: 128298226, 128299482, 128299483, 128299899.
- Maltodextrin <=> Maltose. Maltodextrin + H2O <=> Maltose (R11262, EC 3.2.1.1). Catalysed by alpha-amylase: 128298226, 128299482, 128299483, 128299899.
- Maltose <=> D-Glucose. Maltose + H2O <=> 2 D-Glucose (R00028, EC 3.2.1.20). Catalysed by alpha-glucosidase: 128296721, 128299600, 128300611, 128300612, 128300613, 128300614, 128300615, 128305538, 128307124, 128309943; lysosomal alpha-glucosidase: 128298017.
- S-Adenosyl-L-homocysteine <=> S-Adenosyl-L-methionine. S-Adenosyl-L-methionine + Glycine <=> S-Adenosyl-L-homocysteine + Sarcosine (R00367, EC 2.1.1.20). Catalysed by glycine N-methyltransferase: 128298290.
- 6-Pyruvoyltetrahydropterin <=> 6-Lactoyl-5,6,7,8-tetrahydropterin. 6-Lactoyl-5,6,7,8-tetrahydropterin + NADP+ <=> 6-Pyruvoyltetrahydropterin + NADPH + H+ (R04285, EC 1.1.1.21). Catalysed by aldehyde reductase: 128296873, 128298164, 128299176, 128299178, 128299278, 128304070, 128310138.
- 6-Lactoyl-5,6,7,8-tetrahydropterin <=> Tetrahydrobiopterin. Tetrahydrobiopterin + NADP+ <=> 6-Lactoyl-5,6,7,8-tetrahydropterin + NADPH + H+ (R01813, EC 1.1.1.153). Catalysed by sepiapterin reductase: 128300634.
- Tetrahydrobiopterin <=> Dihydrobiopterin. Dihydrobiopterin + NADH + H+ <=> Tetrahydrobiopterin + NAD+ (R01793, EC 1.5.1.34). Catalysed by dihydropteridine reductase: Dhpr (128296701).
- 7,8-Dihydrobiopterin <=> Sepiapterin. 7,8-Dihydrobiopterin + NADP+ <=> Sepiapterin + NADPH + H+ (R02975, EC 1.1.1.153). Catalysed by sepiapterin reductase: 128300634.
- Tetrahydrobiopterin <=> Dihydrobiopterin. Dihydrobiopterin + NADPH + H+ <=> Tetrahydrobiopterin + NADP+ (R01794, EC 1.5.1.34). Catalysed by dihydropteridine reductase: Dhpr.
- Tetrahydrobiopterin <=> 4a-Hydroxytetrahydrobiopterin. L-Phenylalanine + Tetrahydrobiopterin + Oxygen <=> L-Tyrosine + 4a-Hydroxytetrahydrobiopterin (R07211, EC 1.14.16.1). Catalysed by phenylalanine-4-hydroxylase: 128304256.
- 4a-Hydroxytetrahydrobiopterin <=> Dihydrobiopterin. 4a-Hydroxytetrahydrobiopterin <=> Dihydrobiopterin + H2O (R04734, EC 4.2.1.96). Catalysed by 4a-hydroxytetrahydrobiopterin dehydratase: Pcd (128307019).
- Tetrahydrobiopterin <=> 4a-Hydroxytetrahydrobiopterin. L-Tyrosine + Tetrahydrobiopterin + Oxygen <=> 3,4-Dihydroxy-L-phenylalanine + 4a-Hydroxytetrahydrobiopterin (R07212, EC 1.14.16.2). Catalysed by tyrosine 3-monooxygenase: ple.
- Tetrahydrobiopterin <=> 4a-Hydroxytetrahydrobiopterin. L-Tryptophan + Tetrahydrobiopterin + Oxygen <=> 5-Hydroxy-L-tryptophan + 4a-Hydroxytetrahydrobiopterin (R07213, EC 1.14.16.4). Catalysed by tryptophan 5-monooxygenase: Trhn.
- Tetrahydrobiopterin <=> 6-(1'-Hydroxy-2'-oxopropyl)-tetrahydropterin. Tetrahydrobiopterin + NADP+ <=> 6-(1'-Hydroxy-2'-oxopropyl)-tetrahydropterin + NADPH + H+ (R11764, EC 1.1.1.21). Catalysed by aldehyde reductase: 128296873, 128298164, 128299176, 128299178, 128299278, 128304070, 128310138.
- 6-(1'-Hydroxy-2'-oxopropyl)-tetrahydropterin <=> 6-Pyruvoyltetrahydropterin. 6-(1'-Hydroxy-2'-oxopropyl)-tetrahydropterin + NADP+ <=> 6-Pyruvoyltetrahydropterin + NADPH + H+ (R11763, EC 1.1.1.153). Catalysed by sepiapterin reductase: 128300634.
- Tetrahydrobiopterin <=> 7,8-Dihydrobiopterin. Tetrahydrobiopterin + NADP+ <=> 7,8-Dihydrobiopterin + NADPH + H+ (R11765, EC 1.5.1.3). Catalysed by dihydrofolate reductase: Dhfr.
- N-Acetylneuraminate <=> N-Acetyl-D-mannosamine. N-Acetylneuraminate <=> N-Acetyl-D-mannosamine + Pyruvate (R01811, EC 4.1.3.3). Catalysed by N-acetylneuraminate lyase: 128302134.
- Very-long-chain acyl-CoA <=> Very-long-chain trans-2,3-dehydroacyl-CoA. Very-long-chain acyl-CoA + NADP+ <=> Very-long-chain trans-2,3-dehydroacyl-CoA + NADPH + H+ (R10828, EC 1.3.1.93). Catalysed by very-long-chain enoyl-CoA reductase: Sc2 (128310694).
- Sphinganine <=> Sphinganine 1-phosphate. ATP + Sphinganine <=> ADP + Sphinganine 1-phosphate (R02976, EC 2.7.1.91). Catalysed by sphingosine kinase: 128302016.
- Sphinganine 1-phosphate <=> Ethanolamine phosphate. Sphinganine 1-phosphate <=> Ethanolamine phosphate + Hexadecanal (R02464, EC 4.1.2.27). Catalysed by sphinganine-1-phosphate aldolase: Sply.
- Ethanolamine phosphate <=> Acetaldehyde. Ethanolamine phosphate + H2O <=> Acetaldehyde + Ammonia + Orthophosphate (R00748, EC 4.2.3.2). Catalysed by ethanolamine-phosphate phospho-lyase: 128307074.
- Sphinganine <=> Dihydroceramide. Dihydroceramide + H2O <=> Fatty acid + Sphinganine (R06518, EC 3.5.1.23). Catalysed by neutral ceramidase: 128298040, CDase.
- Sphinganine <=> Sphinganine 1-phosphate. Sphinganine 1-phosphate + H2O <=> Sphinganine + Orthophosphate (R06520, EC 3.1.3.4). Catalysed by phospholipid phosphatase: 128305532, 128305713; sphingosine-1-phosphate phosphatase 1: 128302185.
- Phytosphingosine <=> Phytoceramide. Phytoceramide + H2O <=> Fatty acid + Phytosphingosine (R06528, EC 3.5.1.23). Catalysed by neutral ceramidase: 128298040, CDase.
- N-Acylsphingosine <=> Ceramide 1-phosphate. ATP + N-Acylsphingosine <=> ADP + Ceramide 1-phosphate (R01495, EC 2.7.1.138). Catalysed by ceramide kinase: 128299291.
- N-Acylsphingosine <=> Sphingosine. Acyl-CoA + Sphingosine <=> CoA + N-Acylsphingosine (R01496, EC 2.3.1.291). Catalysed by sphingoid base N-palmitoyltransferase: 128297476.
- Sphingosine <=> Sphingosine 1-phosphate. Sphingosine 1-phosphate + H2O <=> Sphingosine + Orthophosphate (R06521, EC 3.1.3.4). Catalysed by phospholipid phosphatase: 128305532, 128305713; sphingosine-1-phosphate phosphatase 1: 128302185.
- N-Acylsphingosine <=> Glucosylceramide. Glucosylceramide + H2O <=> D-Glucose + N-Acylsphingosine (R01498, EC 3.2.1.45). Catalysed by glucosylceramidase: 128299296; non-lysosomal glucosylceramidase: 128305989.
- N-Acylsphingosine <=> Sphingomyelin. Sphingomyelin + H2O <=> N-Acylsphingosine + Choline phosphate (R02541, EC 3.1.4.12). Catalysed by sphingomyelin phosphodiesterase: 128296951, 128300362; sphingomyelin phosphodiesterase 2: nSMase (128303250); sphingomyelin phosphodiesterase 4: 128306769.
- N-Acylsphingosine <=> Ceramide 1-phosphate. Ceramide 1-phosphate + H2O <=> N-Acylsphingosine + Orthophosphate (R06522, EC 3.1.3.4). Catalysed by phospholipid phosphatase: 128305532, 128305713; sphingosine-1-phosphate phosphatase 1: 128302185.
- N-Acylsphingosine <=> Sphingomyelin. N-Acylsphingosine + Phosphatidylcholine <=> Sphingomyelin + 1,2-Diacyl-sn-glycerol (R08969, EC 2.7.8.27). Catalysed by sphingomyelin synthase / ceramide phosphoethanolamine synthase / phosphatidylethanolamine phospholipase C: 128300894.
- S-(Hydroxymethyl)glutathione <=> S-Formylglutathione. S-(Hydroxymethyl)glutathione + NAD+ <=> S-Formylglutathione + NADH + H+ (R06983, EC 1.1.1.284). Catalysed by S-(hydroxymethyl)glutathione dehydrogenase / alcohol dehydrogenase: Fdh.
- S-Formylglutathione <=> Formate. S-Formylglutathione + H2O <=> Formate + Glutathione (R00527, EC 3.1.2.12). Catalysed by S-formylglutathione hydrolase: 128304865.
- (GlcNAc)2 (Man)5 (Asn)1 <=> (GlcNAc)3 (Man)5 (Asn)1. UDP-N-acetyl-D-glucosamine + G00012 <=> UDP + G00013 (R05983, EC 2.4.1.101). Catalysed by alpha-1,3-mannosyl-glycoprotein beta-1,2-N-acetylglucosaminyltransferase: 128301756.
- (GalNAc)2 (GlcA)1 (S)2 <=> DWA-2. G12336 + H2O <=> DWA-2 + N-Acetylgalactosamine 4-sulfate (R07825, EC 3.2.1.35). Catalysed by hyaluronoglucosaminidase: 128309879.
- Molybdoenzyme molybdenum cofactor <=> Thio-molybdenum cofactor. Molybdoenzyme molybdenum cofactor + L-Cysteine + Reduced acceptor + H+ <=> Thio-molybdenum cofactor + L-Alanine + H2O + Acceptor (R11583, EC 2.8.1.9). Catalysed by molybdenum cofactor sulfurtransferase: mal (128307382).
- 3-Methoxy-4-hydroxyphenylacetaldehyde <=> Homovanillate. 3-Methoxy-4-hydroxyphenylacetaldehyde + NAD+ + H2O <=> Homovanillate + NADH + H+ (R04888, EC 1.2.1.5). Catalysed by aldehyde dehydrogenase (NAD(P)+): Aldh-III.
- 3-Methoxy-4-hydroxyphenylacetaldehyde <=> Homovanillate. 3-Methoxy-4-hydroxyphenylacetaldehyde + NADP+ + H2O <=> Homovanillate + NADPH + H+ (R04889, EC 1.2.1.5). Catalysed by aldehyde dehydrogenase (NAD(P)+): Aldh-III.
- gamma-L-Glutamyl-L-cysteine <=> 5-Oxoproline + L-Cysteine (R02743, EC 4.3.2.9). Catalysed by gamma-glutamylcyclotransferase: 128297079.
- 5-Oxoproline <=> L-Glutamate. ATP + 5-Oxoproline + 2 H2O <=> ADP + Orthophosphate + L-Glutamate (R00251, EC 3.5.2.9). Catalysed by 5-oxoprolinase (ATP-hydrolysing): 128297088.
- Propanoate <=> Propanoyl-CoA. ATP + Propanoate + CoA <=> AMP + Diphosphate + Propanoyl-CoA (R00925, EC 6.2.1.1, 6.2.1.17). Catalysed by acetyl-CoA synthetase: AcCoAS; propionyl-CoA synthetase: 128298504.
- D-Tagatose 6-phosphate <=> D-Tagatose 1,6-bisphosphate. D-Tagatose 6-phosphate + ATP <=> D-Tagatose 1,6-bisphosphate + ADP (R03236, EC 2.7.1.11). Catalysed by 6-phosphofructokinase 1: Pfk.
- D-Tagatose 6-phosphate <=> D-Tagatose 1,6-bisphosphate. CTP + D-Tagatose 6-phosphate <=> CDP + D-Tagatose 1,6-bisphosphate (R03237, EC 2.7.1.11). Catalysed by 6-phosphofructokinase 1: Pfk.
- D-Tagatose 6-phosphate <=> D-Tagatose 1,6-bisphosphate. UTP + D-Tagatose 6-phosphate <=> UDP + D-Tagatose 1,6-bisphosphate (R03238, EC 2.7.1.11). Catalysed by 6-phosphofructokinase 1: Pfk.
- D-Tagatose 6-phosphate <=> D-Tagatose 1,6-bisphosphate. ITP + D-Tagatose 6-phosphate <=> IDP + D-Tagatose 1,6-bisphosphate (R03239, EC 2.7.1.11). Catalysed by 6-phosphofructokinase 1: Pfk.
- D-myo-Inositol 1,4,5-trisphosphate <=> 1D-myo-Inositol 1,4-bisphosphate. D-myo-Inositol 1,4,5-trisphosphate + H2O <=> 1D-myo-Inositol 1,4-bisphosphate + Orthophosphate (R03394, EC 3.1.3.56). Catalysed by inositol polyphosphate 5-phosphatase INPP5J/K: 128310628.
- 1D-myo-Inositol 1,4-bisphosphate <=> myo-Inositol 4-phosphate. 1D-myo-Inositol 1,4-bisphosphate + H2O <=> myo-Inositol 4-phosphate + Orthophosphate (R03393, EC 3.1.3.57). Catalysed by inositol polyphosphate 1-phosphatase: Ipp.
- myo-Inositol 4-phosphate <=> myo-Inositol. myo-Inositol 4-phosphate + H2O <=> myo-Inositol + Orthophosphate (R01186, EC 3.1.3.25). Catalysed by myo-inositol-1(or 4)-monophosphatase: 128305882.
- D-myo-Inositol 1,4,5-trisphosphate <=> 1D-myo-Inositol 1,3,4,5-tetrakisphosphate. 1D-myo-Inositol 1,3,4,5-tetrakisphosphate + H2O <=> D-myo-Inositol 1,4,5-trisphosphate + Orthophosphate (R03434, EC 3.1.3.62). Catalysed by multiple inositol-polyphosphate phosphatase / 2,3-bisphosphoglycerate 3-phosphatase: Mipp2, Mipp1.

Name of this pathway: Metabolic pathways - Anopheles moucheti
KEGG pathway amou01100
